SRR22360833_bin.19 (ParkinsonLab/Chicken_microbiome): formaldehyde assimilation I (serine pathway)
Organism: an organism or community that the file does not name
6 reactions and 3 genes.

reaction | equation | compartment | EC | gene rule | PMID
D-Glycerate:NAD+ 2-oxidoreductase | NAD + Glycerate ⇌ H+ + NADH + Hydroxypyruvate | cytosol | 1.1.1.81 | k141_149941_905_1864 | -
D-Glycerate:NADP+ 2-oxidoreductase | NADP + Glycerate ⇌ H+ + NADPH + Hydroxypyruvate | cytosol | 1.1.1.81 | k141_149941_905_1864 | -
ATP:(R)-glycerate 2-phosphotransferase | ATP + Glycerate → H+ + ADP + 2-Phospho-D-glycerate | cytosol | 2.7.1.165 | k141_7256_20853_21887 | -
2-Phospho-D-glycerate 2,3-phosphomutase | 2-Phospho-D-glycerate ⇌ 3-Phosphoglycerate | cytosol | 5.4.2.12 | - | -
5,10-Methylenetetrahydrofolate:glycine hydroxymethyltransferase | H2O + Glycine + 5-10-Methylenetetrahydrofolate ⇌ L-Serine + Tetrahydrofolate | cytosol | 2.1.2.1 | k141_153631_4284_3052 | -
5,10-methylenetetrahydromethanopterin:glycine hydroxymethyltransferase | L-Serine + H4MPT → H2O + Glycine + 5,10-Methylenetetrahydromethanopterin | cytosol | 2.1.2.1 | k141_153631_4284_3052 | - Closed in the default model.

Genes: k141_153631_4284_3052, k141_149941_905_1864, k141_7256_20853_21887